blankName (saracardoso/Metabolic_Models): Starch and sucrose metabolism
Organism: Homo sapiens
38 reactions and 31 genes.

1. MAR04122, EC 1.1.1.22
   H2O + 2 NAD+ + UDP-glucose -> 3 H+ + 2 NADH + UDP-glucuronate  (cytosol)
   Genes: UGDH
   Evidence: PMID 9737970, 9850599

2. MAR04837, EC 3.2.1.28
   H2O + trehalose -> 2 glucose  (extracellular)
   Genes: TREH or PGGHG
   Evidence: PMID 5125320, 8222277, 8773341, 9427547 Closed in the default model.

3. MAR09727, EC 2.4.1.11
   UDP-glucose -> H+ + UDP + glycogen  (cytosol)
   Genes: GYS1 or GYS2 or PPP1R3C or PPP1R3B

4. MAR08568, EC 3.2.1.1
   H2O + maltodecaose -> fructose + maltononaose  (cytosol)
   Genes: LYZL1 or AMY1B or AMY1C or AMY1A or AMY2B or AMY2A Closed in the default model.

5. MAR08570, EC 3.2.1.1
   2 H2O + maltononaose -> 2 fructose + maltoheptaose  (cytosol)
   Genes: LYZL1 or AMY1B or AMY1C or AMY1A or AMY2B or AMY2A Closed in the default model.

6. MAR08572, EC 3.2.1.1
   H2O + maltoheptaose -> fructose + maltohexaose  (cytosol)
   Genes: LYZL1 or AMY1B or AMY1C or AMY1A or AMY2B or AMY2A Closed in the default model.

7. MAR08574, EC 3.2.1.1
   H2O + maltohexaose -> fructose + maltopentaose  (cytosol)
   Genes: LYZL1 or AMY1B or AMY1C or AMY1A or AMY2B or AMY2A Closed in the default model.

8. MAR08576, EC 3.2.1.1
   H2O + maltopentaose -> fructose + maltotetraose  (cytosol)
   Genes: LYZL1 or AMY1B or AMY1C or AMY1A or AMY2B or AMY2A Closed in the default model.

9. MAR08578, EC 3.2.1.1
   H2O + maltotetraose -> fructose + maltotriose  (cytosol)
   Genes: LYZL1 or AMY1B or AMY1C or AMY1A or AMY2B or AMY2A

10. MAR08591, EC 3.2.1.20
   H2O + maltotriose -> glucose + maltose  (cytosol)
   Genes: GANC or MGAM

11. MAR08582, EC 3.2.1.1
   H2O + maltose -> 2 fructose  (cytosol)
   Genes: LYZL1 or AMY1B or AMY1C or AMY1A or AMY2B or AMY2A Closed in the default model.

12. MAR08587, EC 3.2.1.20
   H2O + maltose -> 2 glucose  (cytosol)
   Genes: GANC or MGAM Closed in the default model.

13. MAR08580, EC 3.2.1.1
   H2O + maltotriose -> fructose + maltose  (cytosol)
   Genes: LYZL1 or AMY1B or AMY1C or AMY1A or AMY2B or AMY2A Closed in the default model.

14. MAR08569, EC 3.2.1.1
   H2O + maltodecaose -> glucose + maltononaose  (extracellular)
   Genes: LYZL1 or AMY1B or AMY1C or AMY1A or AMY2B or AMY2A Closed in the default model.

15. MAR08571, EC 3.2.1.1
   2 H2O + maltononaose -> 2 glucose + maltoheptaose  (extracellular)
   Genes: LYZL1 or AMY1B or AMY1C or AMY1A or AMY2B or AMY2A Closed in the default model.

16. MAR08573, EC 3.2.1.1
   H2O + maltoheptaose -> glucose + maltohexaose  (extracellular)
   Genes: LYZL1 or AMY1B or AMY1C or AMY1A or AMY2B or AMY2A Closed in the default model.

17. MAR08575, EC 3.2.1.1
   H2O + maltohexaose -> glucose + maltopentaose  (extracellular)
   Genes: LYZL1 or AMY1B or AMY1C or AMY1A or AMY2B or AMY2A Closed in the default model.

18. MAR08577, EC 3.2.1.1
   H2O + maltopentaose -> glucose + maltotetraose  (extracellular)
   Genes: LYZL1 or AMY1B or AMY1C or AMY1A or AMY2B or AMY2A Closed in the default model.

19. MAR08579, EC 3.2.1.1
   H2O + maltotetraose -> glucose + maltotriose  (extracellular)
   Genes: LYZL1 or AMY1B or AMY1C or AMY1A or AMY2B or AMY2A Closed in the default model.

20. MAR08581, EC 3.2.1.1
   H2O + maltotriose -> glucose + maltose  (extracellular)
   Genes: LYZL1 or AMY1B or AMY1C or AMY1A or AMY2B or AMY2A Closed in the default model.

21. MAR03989, EC 3.2.1.20
   H2O + maltose -> 2 glucose  (extracellular)
   Genes: CAPN3 or GAA or GANC or MGAM
   Evidence: PMID 1885588, 2141837, 3128290, 6362728, 7358666 Closed in the default model.

22. MAR08592, EC 3.2.1.20
   H2O + maltotriose -> glucose + maltose  (lysosome)
   Genes: GAA Closed in the default model.

23. MAR08589, EC 3.2.1.20
   H2O + maltose -> 2 glucose  (lysosome)
   Genes: GAA Closed in the default model.

24. MAR08583, EC 3.2.1.3
   8 H2O + starch structure 1 -> 8 glucose + starch structure 2  (extracellular)
   Genes: MGAM Closed in the default model.

25. MAR08584, EC 3.2.1.10
   H2O + starch structure 2 -> glucose + maltose  (extracellular)
   Genes: SI Closed in the default model.

26. Alpha-Amylase, Extracellular (Glygn2 -> Glygn4), EC 3.2.1.1
   8 H2O + glycogenin G4G7 -> 8 glucose + Glycogen, Structure 4 (Glycogenin-1,6-{2[1,4-Glc], [1,4-Glc]})  (extracellular)
   Genes: (SLC7A9 and SLC3A1) or SLC3A2 or AMY1B or AMY1C or AMY1A or AMY2B or AMY2A Closed in the default model.

27. Oligo-1, 6-Glucosidase (Glygn4 -> Glygn5), Extracellular, EC 3.2.1.10
   H2O + Glycogen, Structure 4 (Glycogenin-1,6-{2[1,4-Glc], [1,4-Glc]}) -> glucose + Glycogen, Structure 5 (Glycogenin-2[1,4-Glc])  (extracellular)
   Genes: SI Closed in the default model.

28. Alpha, Alpha-Trehalase, EC 3.2.1.28
   H2O + trehalose -> 2 glucose  (cytosol)
   Genes: TREH or PGGHG Closed in the default model.

29. UDPglucose Pyrophosphohydrolase, EC 3.6.1.45
   H2O + UDP-glucose -> 2 H+ + UMP + glucose-1-phosphate  (extracellular)
   Genes: ENPP3 or ENPP1
   Evidence: PMID 11579996, 11946484, 12429023, 12846830, 1315502, 2822037, 2848456, 3001038, 4403504, 7532398, 7860751, 8001561

30. MAR05395, EC 2.4.1.186
   glycogenin + 8 UDP-glucose -> glycogenin G8 + 8 H+ + 8 UDP  (cytosol)
   Genes: GYG2 or GYG1
   Evidence: PMID 12133002, 4475632, 5810070 Closed in the default model.

31. MAR05396, EC 2.4.1.11
   glycogenin G8 + 3 UDP-glucose -> glycogenin G11 + 3 H+ + 3 UDP  (cytosol)
   Genes: GYG2 or GYS1 or GYS2 or GYG1
   Evidence: PMID 12133002, 4475632, 5810070 Closed in the default model.

32. MAR05397, EC 2.4.1.18
   glycogenin G11 -> glycogenin G4G7  (cytosol)
   Genes: GBE1
   Evidence: PMID 12133002, 4475632, 5810070 Closed in the default model.

33. MAR05398, EC 2.4.1.1
   glycogenin G4G7 + 3 Pi -> 3 glucose-1-phosphate + glycogenin G4G4  (cytosol)
   Genes: PYGM or PYGL or PYGB
   Evidence: PMID 12133002, 4475632, 5810070 Closed in the default model.

34. MAR08585, EC 2.7.1.106
   1,3-bisphospho-D-glycerate + glucose-1-phosphate -> 3-phospho-D-glycerate + glucose-1,6-bisphosphate  (cytosol)
   Genes: PGM2L1

35. MAR05399, EC 2.4.1.25
   glycogenin G4G4 -> glycogenin G7G1  (cytosol)
   Genes: AGL
   Evidence: PMID 12133002, 4475632, 5810070 Closed in the default model.

36. MAR05400, EC 3.2.1.33
   glycogenin G7G1 + H2O -> glucose + glycogenin G7  (cytosol)
   Genes: AGL
   Evidence: PMID 12133002, 4475632, 5810070 Closed in the default model.

37. MAR05401, EC 2.4.1.1
   glycogenin G7 + 7 Pi -> 7 glucose-1-phosphate + glycogenin  (cytosol)
   Genes: PYGM or PYGL or PYGB
   Evidence: PMID 12133002, 4475632, 5810070 Closed in the default model.

38. Glycogen Debranching Enzyme, EC 3.2.1.33
   glycogenin G4G4 + H2O -> glucose + glycogenin G7  (cytosol)
   Genes: AGL
   Evidence: PMID 1374391 Closed in the default model.

Genes: CAPN3, GAA, GANC, MGAM, UGDH, TREH, PGGHG, GYG2, GYG1, GYS1, GYS2, PPP1R3C, PPP1R3B, GBE1, PYGM, PYGL, PYGB, AGL, LYZL1, AMY1B, AMY1C, AMY1A, AMY2B, AMY2A, SI, PGM2L1, SLC7A9, SLC3A1, SLC3A2, ENPP3, ENPP1